One subsystem of blankName (saracardoso/Metabolic_Models), a genome-scale metabolic model of Homo sapiens: 4034 reactions and 586 genes (part 19 of 20).

- 14,15-EET [cytosol] + ATP [cytosol] + H2O [cytosol] => ADP [cytosol] + H+ [cytosol] + Pi [cytosol] + 14,15-EET [extracellular]. Transport of 14, 15-EET, Active Transport, no gene assigned. PMID 9831619, 5555776, 23104810. Closed in the default model.
- 14,15-EET [extracellular] => 14,15-EET [cytosol]. Transport of 14, 15-EET, Diffusion, no gene assigned. PMID 17494091, 17164132, 8593700.
- 12(S)-HHT [cytosol] + ATP [cytosol] + H2O [cytosol] => ADP [cytosol] + H+ [cytosol] + Pi [cytosol] + 12(S)-HHT [extracellular]. Transport of 12S-HHT, FATP, no gene assigned. PMID 24653705, 9831619, 5555776, 23104810.
- 12(S)-HHT [extracellular] => 12(S)-HHT [cytosol]. Transport of 12S-HHT by Diffusion, no gene assigned. PMID 17494091, 17164132, 8593700. Closed in the default model.
- 15(S)-HETrE [cytosol] + ATP [cytosol] + H2O [cytosol] => ADP [cytosol] + H+ [cytosol] + Pi [cytosol] + 15(S)-HETrE [extracellular]. Transport of 15-Hydroxy- (8Z, 11Z, 13E)-Eicosatrienoate, Active Transport, no gene assigned. PMID 24653705, 9831619, 5555776, 23104810. Closed in the default model.
- ATP [cytosol] + H2O [cytosol] + 15(S)-HETrE [extracellular] => 15(S)-HETrE [cytosol] + ADP [cytosol] + H+ [cytosol] + Pi [cytosol]. Transport of 15-Hydroxy- (8Z, 11Z, 13E)-Eicosatrienoate, Active, encoded by SLC27A5 or SLC27A6 or SLC27A1 or SLC27A2 or SLC27A3 or SLC27A4. PMID 16868315, 17901542, 16357361, 17495600.
- 15(S)-HEPE [cytosol] + ATP [cytosol] + H2O [cytosol] => ADP [cytosol] + H+ [cytosol] + Pi [cytosol] + 15(S)-HEPE [extracellular]. Transport of 15(S)-HEPE, Active Transport, no gene assigned. PMID 24653705, 9831619, 5555776, 23104810. Closed in the default model.
- 15(S)-HEPE [extracellular] => 15(S)-HEPE [cytosol]. Transport of 15(S)-HEPE, Diffusion, no gene assigned. PMID 17494091, 17164132, 8593700.
- 14,15-DiHETE [cytosol] + ATP [cytosol] + H2O [cytosol] => ADP [cytosol] + H+ [cytosol] + Pi [cytosol] + 14,15-DiHETE [extracellular]. Transport of 14, 15-DIHETE, Active Transport, no gene assigned. PMID 24653705, 9831619, 5555776, 23104810.
- 14,15-DiHETE [extracellular] => 14,15-DiHETE [cytosol]. Transport of 14, 15-DIHETE, Diffusion, no gene assigned. PMID 17494091, 17164132, 8593700. Closed in the default model.
- chloride [extracellular] + malonate [cytosol] => chloride [cytosol] + malonate [extracellular]. Malonate Transport, Antiport with Chloride, no gene assigned. PMID 3627105. Closed in the default model.
- chloride [extracellular] + 2 Na+ [extracellular] + L-cysteate [extracellular] => chloride [cytosol] + L-cysteate [cytosol] + 2 Na+ [cytosol]. Transport of L-Cysteate, Taurine Transport System, no gene assigned. PMID 4716833. Closed in the default model.
- L-cysteate [cytosol] => L-cysteate [mitochondria]. Transport of L-Cysteate, Diffusion, no gene assigned. Closed in the default model.
- P-Cresol Sulfate [cytosol] => P-Cresol Sulfate [extracellular]. Secretion of P-Cresol Sulfate, no gene assigned. PMID 21343587.
- P-Cresol Sulfate [extracellular] => P-Cresol Sulfate [cytosol]. Uptake of P-Cresol Sulfate, no gene assigned. PMID 21343587. Closed in the default model.
- 3-Hydroxycinnamic Acid [extracellular] => 3-Hydroxycinnamic Acid [cytosol]. 3-Hydroxycinnamic Acid Uptake, no gene assigned. PMID 12904817. Closed in the default model.
- 3-Hydroxycinnamic Acid [cytosol] => 3-Hydroxycinnamic Acid [extracellular]. 3-Hydroxycinanmic Acid Secretion, no gene assigned. PMID 12904817. Closed in the default model.
- 3-Hydroxyphenylpropionic Acid (3-Hppa) [extracellular] => 3-Hydroxyphenylpropionic Acid (3-Hppa) [cytosol]. 3-Hydroxyphenylpropionic Acid Uptake, no gene assigned. PMID 12904817, 12663291. Closed in the default model.
- 3-Hydroxyphenylpropionic Acid (3-Hppa) [cytosol] => 3-Hydroxyphenylpropionic Acid (3-Hppa) [extracellular]. 3-Hydroxyphenylpropionic Acid Secretion, no gene assigned. PMID 12904817, 12663291. Closed in the default model.
- normetanephrine [extracellular] <=> normetanephrine [cytosol]. Transport of L-Normetanephrine, no gene assigned. PMID 24870542.
- 2 ATP [cytosol] + 2 H2O [cytosol] + 3 normetanephrine [cytosol] => 2 ADP [cytosol] + 2 H+ [cytosol] + 2 Pi [cytosol] + 3 normetanephrine [extracellular]. L-Normetanephrine Seceretion via Secretory Vesicle (ATP Driven), no gene assigned. PMID 21749716. Closed in the default model.
- H+ [extracellular] + N-acetylneuraminate [extracellular] => H+ [cytosol] + N-acetylneuraminate [cytosol]. N-Acetylneuraminate Proton Symport (EC 3.1.4.12), no gene assigned. PMID 21749716. Closed in the default model.
- N-acetylneuraminate [cytosol] => N-acetylneuraminate [extracellular]. N-Acetylneuraminate Export, no gene assigned. PMID 25901891.
- PI pool [cytosol] => PI pool [extracellular]. Transport of 1-Phosphatidyl-1D-Myo-Inositol, no gene assigned. PMID 8145081. Closed in the default model.
- PI pool [extracellular] => PI pool [cytosol]. Transport of 1-Phosphatidyl-1D-Myo-Inositol, Vescicular (EC 3.6.3.44, 3.6.3.1), no gene assigned. PMID 10856719.
- 1-Palmitoylglycerophosphoinositol [cytosol] => 1-Palmitoylglycerophosphoinositol [extracellular]. Transport of 1-Palmitoylglycerophosphoinositol, no gene assigned. PMID 8145081. Closed in the default model.
- 1-Palmitoylglycerophosphoinositol [extracellular] => 1-Palmitoylglycerophosphoinositol [cytosol]. Transport of 1-Palmitoylglycerophosphoinositol, Vescicular, no gene assigned. PMID 10856719. Closed in the default model.
- 1-Arachidonoylglycerophosphoinositol [cytosol] => 1-Arachidonoylglycerophosphoinositol [extracellular]. Transport of 1-Arachidonoylglycerophosphoinositol, no gene assigned. PMID 8145081. Closed in the default model.
- 1-Arachidonoylglycerophosphoinositol [extracellular] => 1-Arachidonoylglycerophosphoinositol [cytosol]. Transport of 1-Arachidonoylglycerophosphoinositol, Vescicular, no gene assigned. PMID 10856719. Closed in the default model.
- 1-Stearoylglycerophosphoinositol [cytosol] => 1-Stearoylglycerophosphoinositol [extracellular]. Transport of 1-Stearoylglycerophosphoinositol, no gene assigned. PMID 8145081. Closed in the default model.
- 1-Stearoylglycerophosphoinositol [extracellular] => 1-Stearoylglycerophosphoinositol [cytosol]. Transport of 1-Stearoylglycerophosphoinositol, Vescicular, no gene assigned. PMID 10856719. Closed in the default model.
- ATP [cytosol] + H2O [cytosol] + 1-Docosahexenoylglycerophosphocholine (Delta 4, 7, 10, 13, 16, 19), Sn1-Lpc (22:6) [cytosol] => ADP [cytosol] + H+ [cytosol] + Pi [cytosol] + 1-Docosahexenoylglycerophosphocholine (Delta 4, 7, 10, 13, 16, 19), Sn1-Lpc (22:6) [extracellular]. Transport of 1-Docosahexenoylglycerophosphocholine (Delta 4, 7, 10, 13, 16, 19), Sn1-Lpc (22:6) (EC 3.6.3.44, 3.6.3.1), encoded by ABCB4 or ATP8B1 or ATP8B2 or ABCA1 or ATP10A. PMID 9070263, 11355874, 25947375. Closed in the default model.
- 1-Docosahexenoylglycerophosphocholine (Delta 4, 7, 10, 13, 16, 19), Sn1-Lpc (22:6) [extracellular] => 1-Docosahexenoylglycerophosphocholine (Delta 4, 7, 10, 13, 16, 19), Sn1-Lpc (22:6) [cytosol]. Transport of 1-Docosahexenoylglycerophosphocholine (Delta 4, 7, 10, 13, 16, 19), Sn1-Lpc (22:6), Vescicular (EC 3.6.3.44, 3.6.3.1), no gene assigned. PMID 10856719. Closed in the default model.
- ATP [cytosol] + H2O [cytosol] + 2-Linoleoylglycerophosphocholine [cytosol] => ADP [cytosol] + H+ [cytosol] + Pi [cytosol] + 2-Linoleoylglycerophosphocholine [extracellular]. Transport of 2-Linoleoylglycerophosphocholine (EC 3.6.3.44, 3.6.3.1), encoded by ABCB4 or ATP8B1 or ATP8B2 or ABCA1 or ATP10A. PMID 9070263, 11355874, 25947375. Closed in the default model.
- 2-Linoleoylglycerophosphocholine [extracellular] => 2-Linoleoylglycerophosphocholine [cytosol]. Transport of 2-Linoleoylglycerophosphocholine, Vescicular, no gene assigned. PMID 10856719. Closed in the default model.
- ATP [cytosol] + H2O [cytosol] + 2-Oleoylglycerophosphocholine [cytosol] => ADP [cytosol] + H+ [cytosol] + Pi [cytosol] + 2-Oleoylglycerophosphocholine [extracellular]. Transport of 2-Oleoylglycerophosphocholine (EC 3.6.3.44, 3.6.3.1), encoded by ABCB4 or ATP8B1 or ATP8B2 or ABCA1 or ATP10A. PMID 9070263, 11355874, 25947375. Closed in the default model.
- 2-Oleoylglycerophosphocholine [extracellular] => 2-Oleoylglycerophosphocholine [cytosol]. Transport of 2-Oleoylglycerophosphocholine, Vescicular, no gene assigned. PMID 10856719. Closed in the default model.
- ATP [cytosol] + H2O [cytosol] + 2-Stearoylglycerophosphocholine [cytosol] => ADP [cytosol] + H+ [cytosol] + Pi [cytosol] + 2-Stearoylglycerophosphocholine [extracellular]. Transport of 2-Stearoylglycerophosphocholine (EC 3.6.3.44, 3.6.3.1), encoded by ABCB4 or ATP8B1 or ATP8B2 or ABCA1 or ATP10A. PMID 9070263, 11355874, 25947375. Closed in the default model.
- 2-Stearoylglycerophosphocholine [extracellular] => 2-Stearoylglycerophosphocholine [cytosol]. Transport of 2-Stearoylglycerophosphocholine, Vescicular, no gene assigned. PMID 10856719. Closed in the default model.
- ATP [cytosol] + H2O [cytosol] + 1-Arachidonoyl-Glycero-3-Phosphocholine [cytosol] => ADP [cytosol] + H+ [cytosol] + Pi [cytosol] + 1-Arachidonoyl-Glycero-3-Phosphocholine [extracellular]. Transport of 1-Arachidonoyl-Glycero-3-Phosphocholine (EC 3.6.3.44, 3.6.3.1), encoded by ABCB4 or ATP8B1 or ATP8B2 or ABCA1 or ATP10A. PMID 9070263, 11355874, 25947375. Closed in the default model.
- 1-Arachidonoyl-Glycero-3-Phosphocholine [extracellular] => 1-Arachidonoyl-Glycero-3-Phosphocholine [cytosol]. Transport of 1-Arachidonoyl-Glycero-3-Phosphocholine, Vescicular, no gene assigned. PMID 10856719. Closed in the default model.
- ATP [cytosol] + H2O [cytosol] + 1-Docosahexaenoylglycerophosphocholine [cytosol] => ADP [cytosol] + H+ [cytosol] + Pi [cytosol] + 1-Docosahexaenoylglycerophosphocholine [extracellular]. Transport of 1-Docosahexaenoylglycerophosphocholine (EC 3.6.3.44, 3.6.3.1), encoded by ABCB4 or ATP8B1 or ATP8B2 or ABCA1 or ATP10A. PMID 9070263, 11355874, 25947375. Closed in the default model.
- 1-Docosahexaenoylglycerophosphocholine [extracellular] => 1-Docosahexaenoylglycerophosphocholine [cytosol]. Transport of 1-Docosahexaenoylglycerophosphocholine, Vescicular, no gene assigned. PMID 10856719. Closed in the default model.
- ATP [cytosol] + H2O [cytosol] + 1-Eicosadienoylglycerophosphocholine (Delta 11,14) [cytosol] => ADP [cytosol] + H+ [cytosol] + Pi [cytosol] + 1-Eicosadienoylglycerophosphocholine (Delta 11,14) [extracellular]. Transport of 1-Eicosadienoylglycerophosphocholine (Delta 11, 14) (EC 3.6.3.44, 3.6.3.1), encoded by ABCB4 or ATP8B1 or ATP8B2 or ABCA1 or ATP10A. PMID 9070263, 11355874, 25947375. Closed in the default model.
- 1-Eicosadienoylglycerophosphocholine (Delta 11,14) [extracellular] => 1-Eicosadienoylglycerophosphocholine (Delta 11,14) [cytosol]. Transport of 1-Eicosadienoylglycerophosphocholine (Delta 11, 14), Vescicular, no gene assigned. PMID 10856719. Closed in the default model.
- ATP [cytosol] + H2O [cytosol] + 1-Eicosatrienoylglycerophosphocholine (Delta 11, 14, 17) [cytosol] => ADP [cytosol] + H+ [cytosol] + Pi [cytosol] + 1-Eicosatrienoylglycerophosphocholine (Delta 11, 14, 17) [extracellular]. Transport of 1-Eicosatrienoylglycerophosphocholine (Delta 11, 14, 17) (EC 3.6.3.44, 3.6.3.1), encoded by ABCB4 or ATP8B1 or ATP8B2 or ABCA1 or ATP10A. PMID 9070263, 11355874, 25947375. Closed in the default model.
- 1-Eicosatrienoylglycerophosphocholine (Delta 11, 14, 17) [extracellular] => 1-Eicosatrienoylglycerophosphocholine (Delta 11, 14, 17) [cytosol]. Transport of 1-Eicosatrienoylglycerophosphocholine (Delta 11, 14, 17), Vescicular, no gene assigned. PMID 10856719. Closed in the default model.
- ATP [cytosol] + H2O [cytosol] + 1-Heptadecanoylglycerophosphocholine [cytosol] => ADP [cytosol] + H+ [cytosol] + Pi [cytosol] + 1-Heptadecanoylglycerophosphocholine [extracellular]. Transport of 1-Heptadecanoylglycerophosphocholine (EC 3.6.3.44, 3.6.3.1), encoded by ABCB4 or ATP8B1 or ATP8B2 or ABCA1 or ATP10A. PMID 9070263, 11355874, 25947375. Closed in the default model.
- 1-Heptadecanoylglycerophosphocholine [extracellular] => 1-Heptadecanoylglycerophosphocholine [cytosol]. Transport of 1-Heptadecanoylglycerophosphocholine, Vescicular, no gene assigned. PMID 10856719. Closed in the default model.
- ATP [cytosol] + H2O [cytosol] + 1-Linoleoylglycerophosphocholine (Delta 9,12) [cytosol] => ADP [cytosol] + H+ [cytosol] + Pi [cytosol] + 1-Linoleoylglycerophosphocholine (Delta 9,12) [extracellular]. Transport of 1-Linoleoylglycerophosphocholine (Delta 9, 12) (EC 3.6.3.44, 3.6.3.1), encoded by ABCB4 or ATP8B1 or ATP8B2 or ABCA1 or ATP10A. PMID 9070263, 11355874, 25947375. Closed in the default model.
- 1-Linoleoylglycerophosphocholine (Delta 9,12) [extracellular] => 1-Linoleoylglycerophosphocholine (Delta 9,12) [cytosol]. Transport of 1-Linoleoylglycerophosphocholine (Delta 9, 12), Vescicular (EC 3.6.3.44, 3.6.3.1), no gene assigned. PMID 10856719. Closed in the default model.
- ATP [cytosol] + H2O [cytosol] + 1-Myristoylglycerophosphocholine [cytosol] => ADP [cytosol] + H+ [cytosol] + Pi [cytosol] + 1-Myristoylglycerophosphocholine [extracellular]. Transport of 1-Myristoylglycerophosphocholine (EC 3.6.3.44, 3.6.3.1), encoded by ABCB4 or ATP8B1 or ATP8B2 or ABCA1 or ATP10A. PMID 9070263, 11355874, 25947375. Closed in the default model.
- 1-Myristoylglycerophosphocholine [extracellular] => 1-Myristoylglycerophosphocholine [cytosol]. Transport of 1-Myristoylglycerophosphocholine, Vescicular, no gene assigned. PMID 10856719. Closed in the default model.
- ATP [cytosol] + H2O [cytosol] + 1-Pentadecanoylglycerophosphocholine, Sn1-Lpc (15:0) [cytosol] => ADP [cytosol] + H+ [cytosol] + Pi [cytosol] + 1-Pentadecanoylglycerophosphocholine, Sn1-Lpc (15:0) [extracellular]. Transport of 1-Pentadecanoylglycerophosphocholine, Sn1-Lpc (15:0) (EC 3.6.3.44, 3.6.3.1), encoded by ABCB4 or ATP8B1 or ATP8B2 or ABCA1 or ATP10A. PMID 9070263, 11355874, 25947375. Closed in the default model.
- 1-Pentadecanoylglycerophosphocholine, Sn1-Lpc (15:0) [extracellular] => 1-Pentadecanoylglycerophosphocholine, Sn1-Lpc (15:0) [cytosol]. Transport of 1-Pentadecanoylglycerophosphocholine, Sn1-Lpc (15:0), Vescicular, no gene assigned. PMID 10856719. Closed in the default model.
- ATP [cytosol] + H2O [cytosol] + 1-Octadeca-Trienoylglycerophosphocholine, Sn1-Lpc (18:3, Delta 9, 12, 15) [cytosol] => ADP [cytosol] + H+ [cytosol] + Pi [cytosol] + 1-Octadeca-Trienoylglycerophosphocholine, Sn1-Lpc (18:3, Delta 9, 12, 15) [extracellular]. Transport of 1-Octadeca-Trienoylglycerophosphocholine, Sn1-Lpc (18:3, Delta 9, 12, 15) (EC 3.6.3.44, 3.6.3.1), encoded by ABCB4 or ATP8B1 or ATP8B2 or ABCA1 or ATP10A. PMID 9070263, 11355874, 25947375. Closed in the default model.
- 1-Octadeca-Trienoylglycerophosphocholine, Sn1-Lpc (18:3, Delta 9, 12, 15) [extracellular] => 1-Octadeca-Trienoylglycerophosphocholine, Sn1-Lpc (18:3, Delta 9, 12, 15) [cytosol]. Transport of 1-Octadeca-Trienoylglycerophosphocholine, Sn1-Lpc (18:3, Delta 9, 12, 15), Vescicular, no gene assigned. PMID 10856719. Closed in the default model.
- ATP [cytosol] + H2O [cytosol] + 1-Octadeca-Trienoylglycerophosphocholine, Sn1-Lpc (18:3, Delta 6, 9, 12) [cytosol] => ADP [cytosol] + H+ [cytosol] + Pi [cytosol] + 1-Octadeca-Trienoylglycerophosphocholine, Sn1-Lpc (18:3, Delta 6, 9, 12) [extracellular]. Transport of 1-Octadeca-Trienoylglycerophosphocholine, Sn1-Lpc (18:3, Delta 6, 9, 12) (EC 3.6.3.44, 3.6.3.1), encoded by ABCB4 or ATP8B1 or ATP8B2 or ABCA1 or ATP10A. PMID 9070263, 11355874, 25947375. Closed in the default model.
- 1-Octadeca-Trienoylglycerophosphocholine, Sn1-Lpc (18:3, Delta 6, 9, 12) [extracellular] => 1-Octadeca-Trienoylglycerophosphocholine, Sn1-Lpc (18:3, Delta 6, 9, 12) [cytosol]. Transport of 1-Octadeca-Trienoylglycerophosphocholine, Sn1-Lpc (18:3, Delta 6, 9, 12), Vescicular, no gene assigned. PMID 10856719. Closed in the default model.
- ATP [cytosol] + H2O [cytosol] + 1-Nonadecanoylglycerophosphocholine, Sn1-Lpc (19:0) [cytosol] => ADP [cytosol] + H+ [cytosol] + Pi [cytosol] + 1-Nonadecanoylglycerophosphocholine, Sn1-Lpc (19:0) [extracellular]. Transport of 1-NoNADecanoylglycerophosphocholine, Sn1-Lpc (19:0) (EC 3.6.3.44, 3.6.3.1), encoded by ABCB4 or ATP8B1 or ATP8B2 or ABCA1 or ATP10A. PMID 9070263, 11355874, 25947375. Closed in the default model.
- 1-Nonadecanoylglycerophosphocholine, Sn1-Lpc (19:0) [extracellular] => 1-Nonadecanoylglycerophosphocholine, Sn1-Lpc (19:0) [cytosol]. Transport of 1-NoNADecanoylglycerophosphocholine, Sn1-Lpc (19:0), Vescicular (EC 3.6.3.44, 3.6.3.1), no gene assigned. PMID 10856719. Closed in the default model.
- ATP [cytosol] + H2O [cytosol] + 1-Eicosenoylglycerophosphocholine (Delta 11) ,Sn1-Lpc (20:1) [cytosol] => ADP [cytosol] + H+ [cytosol] + Pi [cytosol] + 1-Eicosenoylglycerophosphocholine (Delta 11) ,Sn1-Lpc (20:1) [extracellular]. Transport of 1-Eicosenoylglycerophosphocholine (Delta 11) , Sn1-Lpc (20:1) (EC 3.6.3.44, 3.6.3.1), encoded by ABCB4 or ATP8B1 or ATP8B2 or ABCA1 or ATP10A. PMID 9070263, 11355874, 25947375. Closed in the default model.
- 1-Eicosenoylglycerophosphocholine (Delta 11) ,Sn1-Lpc (20:1) [extracellular] => 1-Eicosenoylglycerophosphocholine (Delta 11) ,Sn1-Lpc (20:1) [cytosol]. Transport of 1-Eicosenoylglycerophosphocholine (Delta 11) , Sn1-Lpc (20:1), Vescicular (EC 3.6.3.44, 3.6.3.1), no gene assigned. PMID 10856719. Closed in the default model.
- ATP [cytosol] + H2O [cytosol] + 1-Dihomo-Linolenoylglycerophosphocholine (20:3, Delta 8, 11, 14), Lysopc A C20:3 [cytosol] => ADP [cytosol] + H+ [cytosol] + Pi [cytosol] + 1-Dihomo-Linolenoylglycerophosphocholine (20:3, Delta 8, 11, 14), Lysopc A C20:3 [extracellular]. Transport of 1-Dihomo-Linolenoylglycerophosphocholine (20:3, Delta 8, 11, 14), Lysopc A C20:3 (EC 3.6.3.44, 3.6.3.1), encoded by ABCB4 or ATP8B1 or ATP8B2 or ABCA1 or ATP10A. PMID 9070263, 11355874, 25947375. Closed in the default model.
- 1-Dihomo-Linolenoylglycerophosphocholine (20:3, Delta 8, 11, 14), Lysopc A C20:3 [extracellular] => 1-Dihomo-Linolenoylglycerophosphocholine (20:3, Delta 8, 11, 14), Lysopc A C20:3 [cytosol]. Transport of 1-Dihomo-Linolenoylglycerophosphocholine (20:3, Delta 8, 11, 14), Lysopc A C20:3, Vescicular (EC 3.6.3.44, 3.6.3.1), no gene assigned. PMID 10856719. Closed in the default model.
- ATP [cytosol] + H2O [cytosol] + 1-Eicosatetraenoylglycerophosphocholine (Delta 8, 11, 14, 17), Sn1-Lpc (20:4) [cytosol] => ADP [cytosol] + H+ [cytosol] + Pi [cytosol] + 1-Eicosatetraenoylglycerophosphocholine (Delta 8, 11, 14, 17), Sn1-Lpc (20:4) [extracellular]. Transport of 1-Eicosatetraenoylglycerophosphocholine (Delta 8, 11, 14, 17), Sn1-Lpc (20:4) (EC 3.6.3.44, 3.6.3.1), encoded by ABCB4 or ATP8B1 or ATP8B2 or ABCA1 or ATP10A. PMID 9070263, 11355874, 25947375. Closed in the default model.
- 1-Eicosatetraenoylglycerophosphocholine (Delta 8, 11, 14, 17), Sn1-Lpc (20:4) [extracellular] => 1-Eicosatetraenoylglycerophosphocholine (Delta 8, 11, 14, 17), Sn1-Lpc (20:4) [cytosol]. Transport of 1-Eicosatetraenoylglycerophosphocholine (Delta 8, 11, 14, 17), Sn1-Lpc (20:4), Vescicular (EC 3.6.3.44, 3.6.3.1), no gene assigned. PMID 10856719. Closed in the default model.
- ATP [cytosol] + H2O [cytosol] + 1-Eicosapentenoylglycerophosphocholine (Delta 5, 8, 11, 14, 17), Sn1-Lpc (20:5) [cytosol] => ADP [cytosol] + H+ [cytosol] + Pi [cytosol] + 1-Eicosapentenoylglycerophosphocholine (Delta 5, 8, 11, 14, 17), Sn1-Lpc (20:5) [extracellular]. Transport of 1-Eicosapentenoylglycerophosphocholine (Delta 5, 8, 11, 14, 17), Sn1-Lpc (20:5) (EC 3.6.3.44, 3.6.3.1), encoded by ABCB4 or ATP8B1 or ATP8B2 or ABCA1 or ATP10A. PMID 9070263, 11355874, 25947375. Closed in the default model.
- 1-Eicosapentenoylglycerophosphocholine (Delta 5, 8, 11, 14, 17), Sn1-Lpc (20:5) [extracellular] => 1-Eicosapentenoylglycerophosphocholine (Delta 5, 8, 11, 14, 17), Sn1-Lpc (20:5) [cytosol]. Transport of 1-Eicosapentenoylglycerophosphocholine (Delta 5, 8, 11, 14, 17), Sn1-Lpc (20:5), Vescicular (EC 3.6.3.44, 3.6.3.1), no gene assigned. PMID 10856719. Closed in the default model.
- ATP [cytosol] + H2O [cytosol] + 1-Docosatetraenoylglycerophosphocholine (Delta 7, 10, 13, 16), Sn1-Lpc (22:4) [cytosol] => ADP [cytosol] + H+ [cytosol] + Pi [cytosol] + 1-Docosatetraenoylglycerophosphocholine (Delta 7, 10, 13, 16), Sn1-Lpc (22:4) [extracellular]. Transport of 1-Docosatetraenoylglycerophosphocholine (Delta 7, 10, 13, 16), Sn1-Lpc (22:4) (EC 3.6.3.44, 3.6.3.1), encoded by ABCB4 or ATP8B1 or ATP8B2 or ABCA1 or ATP10A. PMID 9070263, 11355874, 25947375. Closed in the default model.
- 1-Docosatetraenoylglycerophosphocholine (Delta 7, 10, 13, 16), Sn1-Lpc (22:4) [extracellular] => 1-Docosatetraenoylglycerophosphocholine (Delta 7, 10, 13, 16), Sn1-Lpc (22:4) [cytosol]. Transport of 1-Docosatetraenoylglycerophosphocholine (Delta 7, 10, 13, 16), Sn1-Lpc (22:4), Vescicular (EC 3.6.3.44, 3.6.3.1), no gene assigned. PMID 10856719. Closed in the default model.
- ATP [cytosol] + H2O [cytosol] + 1-Docosapentenoylglycerophosphocholine (Delta 7, 10, 13, 16, 19), Sn1-Lpc (22:5)-W3 [cytosol] => ADP [cytosol] + H+ [cytosol] + Pi [cytosol] + 1-Docosapentenoylglycerophosphocholine (Delta 7, 10, 13, 16, 19), Sn1-Lpc (22:5)-W3 [extracellular]. Transport of 1-Docosapentenoylglycerophosphocholine (Delta 7, 10, 13, 16, 19), Sn1-Lpc (22:5)-W3 (EC 3.6.3.44, 3.6.3.1), encoded by ABCB4 or ATP8B1 or ATP8B2 or ABCA1 or ATP10A. PMID 9070263, 11355874, 25947375. Closed in the default model.
- 1-Docosapentenoylglycerophosphocholine (Delta 7, 10, 13, 16, 19), Sn1-Lpc (22:5)-W3 [extracellular] => 1-Docosapentenoylglycerophosphocholine (Delta 7, 10, 13, 16, 19), Sn1-Lpc (22:5)-W3 [cytosol]. Transport of 1-Docosapentenoylglycerophosphocholine (Delta 7, 10, 13, 16, 19), Sn1-Lpc (22:5)-W3, Vescicular (EC 3.6.3.44, 3.6.3.1), no gene assigned. PMID 10856719. Closed in the default model.
- ATP [cytosol] + H2O [cytosol] + 1-Docosapentenoylglycerophosphocholine (Delta 4, 7, 10, 13, 16), Sn1-Lpc (22:5)-W6 [cytosol] => ADP [cytosol] + H+ [cytosol] + Pi [cytosol] + 1-Docosapentenoylglycerophosphocholine (Delta 4, 7, 10, 13, 16), Sn1-Lpc (22:5)-W6 [extracellular]. Transport of 1-Docosapentenoylglycerophosphocholine (Delta 4, 7, 10, 13, 16), Sn1-Lpc (22:5)-W6 (EC 3.6.3.44, 3.6.3.1), encoded by ABCB4 or ATP8B1 or ATP8B2 or ABCA1 or ATP10A. PMID 9070263, 11355874, 25947375. Closed in the default model.
- 1-Docosapentenoylglycerophosphocholine (Delta 4, 7, 10, 13, 16), Sn1-Lpc (22:5)-W6 [extracellular] => 1-Docosapentenoylglycerophosphocholine (Delta 4, 7, 10, 13, 16), Sn1-Lpc (22:5)-W6 [cytosol]. Transport of 1-Docosapentenoylglycerophosphocholine (Delta 4, 7, 10, 13, 16), Sn1-Lpc (22:5)-W6, Vescicular (EC 3.6.3.44, 3.6.3.1), no gene assigned. PMID 10856719. Closed in the default model.
- ATP [cytosol] + H2O [cytosol] + 1-Lignocericylglycerophosphocholine (24:0), Lysopc A C24 [cytosol] => ADP [cytosol] + H+ [cytosol] + Pi [cytosol] + 1-Lignocericylglycerophosphocholine (24:0), Lysopc A C24 [extracellular]. Transport of 1-Lignocericylglycerophosphocholine (24:0), Lysopc A C24 (EC 3.6.3.44, 3.6.3.1), encoded by ABCB4 or ATP8B1 or ATP8B2 or ABCA1 or ATP10A. PMID 9070263, 11355874, 25947375. Closed in the default model.
- 1-Lignocericylglycerophosphocholine (24:0), Lysopc A C24 [extracellular] => 1-Lignocericylglycerophosphocholine (24:0), Lysopc A C24 [cytosol]. Transport of 1-Lignocericylglycerophosphocholine (24:0), Lysopc A C24, Vescicular (EC 3.6.3.44, 3.6.3.1), no gene assigned. PMID 10856719. Closed in the default model.
- ATP [cytosol] + H2O [cytosol] + 1-Oleoylglycerophosphocholine (Delta 9) [cytosol] => ADP [cytosol] + H+ [cytosol] + Pi [cytosol] + 1-Oleoylglycerophosphocholine (Delta 9) [extracellular]. Transport of 1-Oleoylglycerophosphocholine (Delta 9) (EC 3.6.3.44, 3.6.3.1), encoded by ABCB4 or ATP8B1 or ATP8B2 or ABCA1 or ATP10A. PMID 9070263, 11355874, 25947375. Closed in the default model.
- 1-Oleoylglycerophosphocholine (Delta 9) [extracellular] => 1-Oleoylglycerophosphocholine (Delta 9) [cytosol]. Transport of 1-Oleoylglycerophosphocholine (Delta 9), Vescicular (EC 3.6.3.44, 3.6.3.1), no gene assigned. PMID 10856719. Closed in the default model.
- ATP [cytosol] + H2O [cytosol] + 1-Palmitoleoylglycerophosphocholine (Delta 9) [cytosol] => ADP [cytosol] + H+ [cytosol] + Pi [cytosol] + 1-Palmitoleoylglycerophosphocholine (Delta 9) [extracellular]. Transport of 1-Palmitoleoylglycerophosphocholine (Delta 9) (EC 3.6.3.44, 3.6.3.1), encoded by ABCB4 or ATP8B1 or ATP8B2 or ABCA1 or ATP10A. PMID 9070263, 11355874, 25947375. Closed in the default model.
- 1-Palmitoleoylglycerophosphocholine (Delta 9) [extracellular] => 1-Palmitoleoylglycerophosphocholine (Delta 9) [cytosol]. Transport of 1-Palmitoleoylglycerophosphocholine (Delta 9), Vescicular (EC 3.6.3.44, 3.6.3.1), no gene assigned. PMID 10856719. Closed in the default model.
- ATP [cytosol] + H2O [cytosol] + 1-Stearoylglycerophosphocholine [cytosol] => ADP [cytosol] + H+ [cytosol] + Pi [cytosol] + 1-Stearoylglycerophosphocholine [extracellular]. Transport of 1-Stearoylglycerophosphocholine (EC 3.6.3.44, 3.6.3.1), encoded by ABCB4 or ATP8B1 or ATP8B2 or ABCA1 or ATP10A. PMID 9070263, 11355874, 25947375. Closed in the default model.
- 1-Stearoylglycerophosphocholine [extracellular] => 1-Stearoylglycerophosphocholine [cytosol]. Transport of 1-Stearoylglycerophosphocholine, Vescicular (EC 3.6.3.44, 3.6.3.1), no gene assigned. PMID 10856719. Closed in the default model.
- ATP [cytosol] + H2O [cytosol] + 1-Didecanoylglycerophosphoethanolamine (C12:0 Pe) [cytosol] => ADP [cytosol] + H+ [cytosol] + Pi [cytosol] + 1-Didecanoylglycerophosphoethanolamine (C12:0 Pe) [extracellular]. Transport of 1-Didecanoylglycerophosphoethanolamine (C12:0 Pe) (EC 3.6.3.1), encoded by ATP11A or ATP11C. PMID 25947375.
- 1-Didecanoylglycerophosphoethanolamine (C12:0 Pe) [extracellular] => 1-Didecanoylglycerophosphoethanolamine (C12:0 Pe) [cytosol]. Transport of 1-Didecanoylglycerophosphoethanolamine (C12:0 Pe), Vescicular (EC 3.6.3.44, 3.6.3.1), no gene assigned. PMID 10856719.
- ATP [cytosol] + H2O [cytosol] + 1-Tridecanoylglycerophosphoethanolamine (C13:0 Pe) [cytosol] => ADP [cytosol] + H+ [cytosol] + Pi [cytosol] + 1-Tridecanoylglycerophosphoethanolamine (C13:0 Pe) [extracellular]. Transport of 1-Tridecanoylglycerophosphoethanolamine (C13:0 Pe) (EC 3.6.3.1), encoded by ATP11A or ATP11C. PMID 25947375.
- 1-Tridecanoylglycerophosphoethanolamine (C13:0 Pe) [extracellular] => 1-Tridecanoylglycerophosphoethanolamine (C13:0 Pe) [cytosol]. Transport of 1-Tridecanoylglycerophosphoethanolamine (C13:0 Pe), Vescicular (EC 3.6.3.44, 3.6.3.1), no gene assigned. PMID 10856719.
- ATP [cytosol] + H2O [cytosol] + 1-Myristoylglycerophosphoethanolamine (C14:0 Pe) [cytosol] => ADP [cytosol] + H+ [cytosol] + Pi [cytosol] + 1-Myristoylglycerophosphoethanolamine (C14:0 Pe) [extracellular]. Transport of 1-Myristoylglycerophosphoethanolamine (C14:0 Pe) (EC 3.6.3.1), encoded by ATP11A or ATP11C. PMID 25947375.
- 1-Myristoylglycerophosphoethanolamine (C14:0 Pe) [extracellular] => 1-Myristoylglycerophosphoethanolamine (C14:0 Pe) [cytosol]. Transport of 1-Myristoylglycerophosphoethanolamine (C14:0 Pe), Vescicular (EC 3.6.3.44, 3.6.3.1), no gene assigned. PMID 10856719.
- ATP [cytosol] + H2O [cytosol] + 1-Pentadecanoylglycerophosphoethanolamine (C15:0 Pe) [cytosol] => ADP [cytosol] + H+ [cytosol] + Pi [cytosol] + 1-Pentadecanoylglycerophosphoethanolamine (C15:0 Pe) [extracellular]. Transport of 1-Pentadecanoylglycerophosphoethanolamine (C15:0 Pe) (EC 3.6.3.1), encoded by ATP11A or ATP11C. PMID 25947375.
- 1-Pentadecanoylglycerophosphoethanolamine (C15:0 Pe) [extracellular] => 1-Pentadecanoylglycerophosphoethanolamine (C15:0 Pe) [cytosol]. Transport of 1-Pentadecanoylglycerophosphoethanolamine (C15:0 Pe), Vescicular (EC 3.6.3.44, 3.6.3.1), no gene assigned. PMID 10856719.
- ATP [cytosol] + H2O [cytosol] + 1-Hexadecenoylglycerophosphoethanolamine (C16:1 Pe, Delta 9) [cytosol] => ADP [cytosol] + H+ [cytosol] + Pi [cytosol] + 1-Hexadecenoylglycerophosphoethanolamine (C16:1 Pe, Delta 9) [extracellular]. Transport of 1-Hexadecenoylglycerophosphoethanolamine (C16:1 Pe, Delta 9) (EC 3.6.3.1), encoded by ATP11A or ATP11C. PMID 25947375.
- 1-Hexadecenoylglycerophosphoethanolamine (C16:1 Pe, Delta 9) [extracellular] => 1-Hexadecenoylglycerophosphoethanolamine (C16:1 Pe, Delta 9) [cytosol]. Transport of 1-Hexadecenoylglycerophosphoethanolamine (C16:1 Pe, Delta 9), Vescicular (EC 3.6.3.44, 3.6.3.1), no gene assigned. PMID 10856719.
- ATP [cytosol] + H2O [cytosol] + 1-Heptadecanoylglycerophosphoethanolamine (C17:0 Pe) [cytosol] => ADP [cytosol] + H+ [cytosol] + Pi [cytosol] + 1-Heptadecanoylglycerophosphoethanolamine (C17:0 Pe) [extracellular]. Transport of 1-Heptadecanoylglycerophosphoethanolamine (C17:0 Pe) (EC 3.6.3.1), encoded by ATP11A or ATP11C. PMID 25947375.
- 1-Heptadecanoylglycerophosphoethanolamine (C17:0 Pe) [extracellular] => 1-Heptadecanoylglycerophosphoethanolamine (C17:0 Pe) [cytosol]. Transport of 1-Heptadecanoylglycerophosphoethanolamine (C17:0 Pe), Vescicular (EC 3.6.3.44, 3.6.3.1), no gene assigned. PMID 10856719.
- ATP [cytosol] + H2O [cytosol] + 1-Eicosatrienoylglycerophosphoethanolamine (Delta 11, 14, 17), Lpe (20:3) [cytosol] => ADP [cytosol] + H+ [cytosol] + Pi [cytosol] + 1-Eicosatrienoylglycerophosphoethanolamine (Delta 11, 14, 17), Lpe (20:3) [extracellular]. 1-Eicosatrienoylglycerophosphoethanolamine (Delta 11, 14, 17), Lpe (20:3) (EC 3.6.3.1), encoded by ATP11A or ATP11C. PMID 25947375.
- 1-Eicosatrienoylglycerophosphoethanolamine (Delta 11, 14, 17), Lpe (20:3) [extracellular] => 1-Eicosatrienoylglycerophosphoethanolamine (Delta 11, 14, 17), Lpe (20:3) [cytosol]. 1-Eicosatrienoylglycerophosphoethanolamine (Delta 11, 14, 17), Lpe (20:3), Vescicular (EC 3.6.3.44, 3.6.3.1), no gene assigned. PMID 10856719.
- ATP [cytosol] + H2O [cytosol] + 1-Docosahexenoylglyceroethanolamine (Delta 4, 7, 10, 13, 16, 19), Lpe (22:6) [cytosol] => ADP [cytosol] + H+ [cytosol] + Pi [cytosol] + 1-Docosahexenoylglyceroethanolamine (Delta 4, 7, 10, 13, 16, 19), Lpe (22:6) [extracellular]. Transport of 1-Docosahexenoylglyceroethanolamine (Delta 4, 7, 10, 13, 16, 19), Lpe (22:6) (EC 3.6.3.1), encoded by ATP11A or ATP11C. PMID 25947375.
- 1-Docosahexenoylglyceroethanolamine (Delta 4, 7, 10, 13, 16, 19), Lpe (22:6) [extracellular] => 1-Docosahexenoylglyceroethanolamine (Delta 4, 7, 10, 13, 16, 19), Lpe (22:6) [cytosol]. Transport of 1-Docosahexenoylglyceroethanolamine (Delta 4, 7, 10, 13, 16, 19), Lpe (22:6), Vescicular (EC 3.6.3.44, 3.6.3.1), no gene assigned. PMID 10856719.
- ATP [cytosol] + H2O [cytosol] + 2-Linoleoylglycerophosphoethanolamine [cytosol] => ADP [cytosol] + H+ [cytosol] + Pi [cytosol] + 2-Linoleoylglycerophosphoethanolamine [extracellular]. Transport of 2-Linoleoylglycerophosphoethanolamine (EC 3.6.3.1), encoded by ATP11A or ATP11C. PMID 25947375.
- 2-Linoleoylglycerophosphoethanolamine [extracellular] => 2-Linoleoylglycerophosphoethanolamine [cytosol]. Transport of 2-Linoleoylglycerophosphoethanolamine, Vescicular (EC 3.6.3.44, 3.6.3.1), no gene assigned. PMID 10856719.
- ATP [cytosol] + H2O [cytosol] + 1-Arachidonoyl-Sn-Glycero-3-Phosphoethanolamine [cytosol] => ADP [cytosol] + H+ [cytosol] + Pi [cytosol] + 1-Arachidonoyl-Sn-Glycero-3-Phosphoethanolamine [extracellular]. Transport of 1-Arachidonoyl-Sn-Glycero-3-Phosphoethanolamine (EC 3.6.3.1), encoded by ATP11A or ATP11C. PMID 25947375.
- 1-Arachidonoyl-Sn-Glycero-3-Phosphoethanolamine [extracellular] => 1-Arachidonoyl-Sn-Glycero-3-Phosphoethanolamine [cytosol]. Transport of 1-Arachidonoyl-Sn-Glycero-3-Phosphoethanolamine, Vescicular (EC 3.6.3.44, 3.6.3.1), no gene assigned. PMID 10856719.
- ATP [cytosol] + H2O [cytosol] + 1-Dihomo-Linolenoylglycerophosphoethanolamine (20:3, Delta 8, 11, 14) [cytosol] => ADP [cytosol] + H+ [cytosol] + Pi [cytosol] + 1-Dihomo-Linolenoylglycerophosphoethanolamine (20:3, Delta 8, 11, 14) [extracellular]. Transport of 1-Dihomo-Linolenoylglycerophosphoethanolamine (20:3, Delta 8, 11, 14) (EC 3.6.3.1), encoded by ATP11A or ATP11C. PMID 25947375.
- 1-Dihomo-Linolenoylglycerophosphoethanolamine (20:3, Delta 8, 11, 14) [extracellular] => 1-Dihomo-Linolenoylglycerophosphoethanolamine (20:3, Delta 8, 11, 14) [cytosol]. Transport of 1-Dihomo-Linolenoylglycerophosphoethanolamine (20:3, Delta 8, 11, 14), Vescicular (EC 3.6.3.44, 3.6.3.1), no gene assigned. PMID 10856719.
- ATP [cytosol] + H2O [cytosol] + 1-Linoleoylglycerophosphoethanolamine (Delta 9,12) [cytosol] => ADP [cytosol] + H+ [cytosol] + Pi [cytosol] + 1-Linoleoylglycerophosphoethanolamine (Delta 9,12) [extracellular]. Transport of 1-Linoleoylglycerophosphoethanolamine (Delta 9, 12) (EC 3.6.3.1), encoded by ATP11A or ATP11C. PMID 25947375.
- 1-Linoleoylglycerophosphoethanolamine (Delta 9,12) [extracellular] => 1-Linoleoylglycerophosphoethanolamine (Delta 9,12) [cytosol]. Transport of 1-Linoleoylglycerophosphoethanolamine (Delta 9, 12), Vescicular (EC 3.6.3.44, 3.6.3.1), no gene assigned. PMID 10856719.
- ATP [cytosol] + H2O [cytosol] + 1-Palmitoylglycerophosphoethanolamine [cytosol] => ADP [cytosol] + H+ [cytosol] + Pi [cytosol] + 1-Palmitoylglycerophosphoethanolamine [extracellular]. Transport of 1-Palmitoylglycerophosphoethanolamine (EC 3.6.3.1), encoded by ATP11A or ATP11C. PMID 25947375.
- 1-Palmitoylglycerophosphoethanolamine [extracellular] => 1-Palmitoylglycerophosphoethanolamine [cytosol]. Transport of 1-Palmitoylglycerophosphoethanolamine, Vescicular (EC 3.6.3.1), no gene assigned. PMID 10856719.
- ATP [cytosol] + H2O [cytosol] + 1-Oleoylglycerophosphoethanolamine (Delta 9) [cytosol] => ADP [cytosol] + H+ [cytosol] + Pi [cytosol] + 1-Oleoylglycerophosphoethanolamine (Delta 9) [extracellular]. Transport of 1-Oleoylglycerophosphoethanolamine (Delta 9) (EC 3.6.3.1), encoded by ATP11A or ATP11C. PMID 25947375.
- 1-Oleoylglycerophosphoethanolamine (Delta 9) [extracellular] => 1-Oleoylglycerophosphoethanolamine (Delta 9) [cytosol]. Transport of 1-Oleoylglycerophosphoethanolamine (Delta 9), Vescicular (EC 3.6.3.1), no gene assigned. PMID 10856719.
- ATP [cytosol] + H2O [cytosol] + 1-Palmitoylglycerophosphocholine [cytosol] => ADP [cytosol] + H+ [cytosol] + Pi [cytosol] + 1-Palmitoylglycerophosphocholine [extracellular]. Transport of 1-Palmitoylglycerophosphocholine (EC 3.6.3.44, 3.6.3.1), encoded by ABCB4 or ATP8B1 or ATP8B2 or ABCA1 or ATP10A. PMID 9070263, 11355874, 25947375. Closed in the default model.
- 1-Palmitoylglycerophosphocholine [extracellular] => 1-Palmitoylglycerophosphocholine [cytosol]. Transport of 1-Palmitoylglycerophosphocholine, Vescicular (EC 3.6.3.44, 3.6.3.1), no gene assigned. PMID 10856719. Closed in the default model.
- ATP [cytosol] + H2O [cytosol] + 1-Stearoylglycerophosphoethanolamine [cytosol] => ADP [cytosol] + H+ [cytosol] + Pi [cytosol] + 1-Stearoylglycerophosphoethanolamine [extracellular]. Transport of 1-Stearoylglycerophosphoethanolamine (EC 3.6.3.1), encoded by ATP11A or ATP11C. PMID 25947375.
- 1-Stearoylglycerophosphoethanolamine [extracellular] => 1-Stearoylglycerophosphoethanolamine [cytosol]. Transport of 1-Stearoylglycerophosphoethanolamine, Vescicular (EC 3.6.3.1), no gene assigned. PMID 10856719.
- Sm (D18:0/24:1), Sphingomyelin [cytosol] => Sm (D18:0/24:1), Sphingomyelin [extracellular]. Transport of Sphingomyelin (D18:0/24:1), no gene assigned. Closed in the default model.
- Sm (D18:0/24:1), Sphingomyelin [extracellular] => Sm (D18:0/24:1), Sphingomyelin [cytosol]. Transport of Sphingomyelin (D18:0/24:1) Vescicular Transport (EC 3.6.3.1), no gene assigned. PMID 11581500, 10856719. Closed in the default model.
- ATP [cytosol] + H2O [cytosol] + Sm (D18:0/24:1), Sphingomyelin [cytosol] => ADP [cytosol] + H+ [cytosol] + Pi [cytosol] + Sm (D18:0/24:1), Sphingomyelin [extracellular]. Transport of Sphingomyelin (D18:0/24:1), Active Transport (EC 3.6.3.44), encoded by ABCB1 or ABCC1. Closed in the default model.
- Sm (D18:1/14:0), Sphingomyelin [cytosol] => Sm (D18:1/14:0), Sphingomyelin [extracellular]. Transport of Sphingomyelin (D18:1/14:0), no gene assigned. Closed in the default model.
- Sm (D18:1/14:0), Sphingomyelin [extracellular] => Sm (D18:1/14:0), Sphingomyelin [cytosol]. Transport of Sphingomyelin (D18:1/14:0), Vescicular Transport (EC 3.6.3.1), no gene assigned. PMID 11581500, 10856719. Closed in the default model.
- ATP [cytosol] + H2O [cytosol] + Sm (D18:1/14:0), Sphingomyelin [cytosol] => ADP [cytosol] + H+ [cytosol] + Pi [cytosol] + Sm (D18:1/14:0), Sphingomyelin [extracellular]. Transport of Sphingomyelin (D18:1/14:0), Active Transport (EC 3.6.3.44), encoded by ABCB1 or ABCC1. Closed in the default model.
- Sm (D18:1/15:0), Sphingomyelin [cytosol] => Sm (D18:1/15:0), Sphingomyelin [extracellular]. Transport of Sphingomyelin (D18:1/15:0), no gene assigned. Closed in the default model.
- Sm (D18:1/15:0), Sphingomyelin [extracellular] => Sm (D18:1/15:0), Sphingomyelin [cytosol]. Transport of Sphingomyelin (D18:1/15:0), Vescicular Transport (EC 3.6.3.1), no gene assigned. PMID 11581500, 10856719. Closed in the default model.
- ATP [cytosol] + H2O [cytosol] + Sm (D18:1/15:0), Sphingomyelin [cytosol] => ADP [cytosol] + H+ [cytosol] + Pi [cytosol] + Sm (D18:1/15:0), Sphingomyelin [extracellular]. Transport of Sphingomyelin (D18:1/15:0), Active Transport (EC 3.6.3.44), encoded by ABCB1 or ABCC1. Closed in the default model.
- Sm (D18:1/16:0), Sphingomyelin [cytosol] => Sm (D18:1/16:0), Sphingomyelin [extracellular]. Transport of Sphingomyelin (D18:1/16:0), no gene assigned. Closed in the default model.

Subsystem: Transport reactions